KBase model GCF_000012465.1: Arginine and proline metabolism
Organism: Prochlorococcus marinus str. NATL2A
16 reactions and 13 genes.
The model file names no subsystems; reactions are grouped by the subsystem or pathway that their identifiers have in BiGG, VMH, KEGG or MetaCyc, so a group may be only a fragment of its pathway.

1. N2-Acetyl-L-ornithine:2-oxoglutarate aminotransferase (rxn01637_c0), EC 2.6.1.11
   2-Oxoglutarate + N-Acetylornithine <=> L-Glutamate + 2-Acetamido-5-oxopentanoate  (cytosol)
   Genes: PMN2A_RS02785 and PMN2A_RS07530
   KEGG R02283

2. ATP:L-glutamate 5-phosphotransferase (rxn00179_c0), EC 2.7.2.11
   ATP + L-Glutamate <=> ADP + L-Glutamyl 5-phosphate  (cytosol)
   Genes: PMN2A_RS03925
   KEGG R00239

3. L-glutamate-5-semialdehyde:NADP+ 5-oxidoreductase (phosphorylating) (rxn02373_c0), EC 1.2.1.41
   NADPH + H+ + L-Glutamyl 5-phosphate => NADP + Phosphate + L-Glutamate5-semialdehyde  (cytosol)
   Genes: PMN2A_RS03070
   KEGG R03313

4. L-glutamate 5-semialdehyde dehydratase (spontaneous) (rxn02374_c0)
   L-Glutamate5-semialdehyde => H2O + H+ + 1-Pyrroline-5-carboxylate  (cytosol)
   KEGG R03314

5. L-Proline:NADP+ 5-oxidoreductase (rxn00931_c0), EC 1.5.1.2
   NADP + L-Proline <=> NADPH + 2 H+ + 1-Pyrroline-5-carboxylate  (cytosol)
   Genes: PMN2A_RS02115
   KEGG R01251

6. L-Proline:NAD+ 5-oxidoreductase (rxn00929_c0), EC 1.5.1.2
   NAD + L-Proline <=> NADH + 2 H+ + 1-Pyrroline-5-carboxylate  (cytosol)
   Genes: PMN2A_RS02115
   KEGG R01248

7. Acetyl-CoA:L-glutamate N-acetyltransferase (rxn00192_c0), EC 2.3.1.1
   Acetyl-CoA + L-Glutamate => CoA + H+ + N-Acetyl-L-glutamate  (cytosol)
   Genes: PMN2A_RS00290
   KEGG R00259

8. N2-Acetyl-L-ornithine:L-glutamate N-acetyltransferase (rxn01636_c0), EC 2.3.1.35
   L-Glutamate + N-Acetylornithine <=> Ornithine + N-Acetyl-L-glutamate  (cytosol)
   Genes: PMN2A_RS00290
   KEGG R02282

9. Carbamoyl-phosphate:L-ornithine carbamoyltransferase (rxn01019_c0), EC 2.1.3.3
   Ornithine + Carbamoylphosphate => Phosphate + H+ + Citrulline  (cytosol)
   Genes: PMN2A_RS07345
   KEGG R01398

10. ATP:N-acetyl-L-glutamate 5-phosphotransferase (rxn01917_c0), EC 2.7.2.8
   ATP + N-Acetyl-L-glutamate <=> ADP + n-acetylglutamyl-phosphate  (cytosol)
   Genes: PMN2A_RS02625
   KEGG R02649

11. N-acetyl-L-glutamate-5-semialdehyde:NADP+ 5-oxidoreductase (phosphrylating) (rxn02465_c0), EC 1.2.1.38
   NADPH + H+ + n-acetylglutamyl-phosphate => NADP + Phosphate + 2-Acetamido-5-oxopentanoate  (cytosol)
   Genes: PMN2A_RS04525
   KEGG R03443

12. 4-Guanidinobutanamide amidohydrolase (rxn02275_c0), EC 3.5.1.4
   H2O + 4-Guanidinobutanamide => NH3 + 4-Guanidinobutanoate  (cytosol)
   Genes: PMN2A_RS03200
   KEGG R03180

13. L-arginine carboxy-lyase (agmatine-forming) (rxn00405_c0), EC 4.1.1.19
   L-Arginine + H+ => CO2 + Agmatine  (cytosol)
   Genes: PMN2A_RS00265
   KEGG R00566

14. Agmatine amidinohydrolase (rxn00858_c0), EC 3.5.3.11
   H2O + Agmatine => Urea + Putrescine  (cytosol)
   Genes: PMN2A_RS09725
   KEGG R01157

15. 4-Aminobutyraldehyde:NAD+ oxidoreductase (rxn01459_c0), EC 1.2.1.3
   H2O + NADP + 4-Aminobutanal => NADPH + 2 H+ + GABA  (cytosol)
   Genes: PMN2A_RS01980
   KEGG R01986

16. 4-aminobutanal:NAD+ 1-oxidoreductase (rxn01851_c0), EC 1.2.1.-, 1.2.1.19, 1.2.1.3
   H2O + NAD + 4-Aminobutanal => NADH + 2 H+ + GABA  (cytosol)
   Genes: PMN2A_RS01980
   KEGG R02549